155615.5 (emmamglass/PATHGENN): Valine, leucine and isoleucine degradation
Organism: Fusobacterium nucleatum
7 reactions and 5 genes.
The model file names no subsystems; reactions are grouped by the subsystem or pathway that their identifiers have in BiGG, VMH, KEGG or MetaCyc, so a group may be only a fragment of its pathway.
Identifiers like vil:CFK37_07065 are KEGG genes, often of other species, which seem to stand in for this genome's matching genes.

1. Methylmalonyl-Coa Epimerase (rxn01996_c), EC 5.1.99.1
   L-methylmalonyl-CoA <=> D-methylmalonyl-CoA  (cytosol)
   Genes: vil:CFK37_07065

2. (S)-Methylmalonate semialdehyde:NAD+ oxidoreductase (rxn32720_c), EC 1.2.1.3
   3-Oxo-2-methylpropanoate + H2O + NAD <=> Methylmalonate + NADH + 2 H+  (cytosol)
   Genes: fnt:HMPREF0405_01251

3. Isovaleryl-Coa Dehydrogenase (rxn27956_c), EC 1.3.8.4, 1.3.99.10, 1.3.99.3
   Isovaleryl-CoA + FAD <=> Dimethylacryloyl-CoA + FADH2  (cytosol)
   Genes: psyt:DSAG12_01122

4. 3-methyl-2-oxobutanoate dehydrogenase, 4-Methyl-2-oxopentanoate transforming (rxn35554_c), EC 1.2.4.4
   4MOP + TPP + H+ <=> 3-Methyl-1-hydroxybutyl-TPP + CO2  (cytosol)
   Genes: vbl:L21SP4_02476 or sta:STHERM_c19760

5. 3-methyl-2-oxobutanoate dehydrogenase, 3-Methyl-2-oxopentanoate transforming (rxn35553_c), EC 1.2.4.4
   3MOP + TPP + H+ <=> 2-Methyl-1-hydroxybutyl-TPP + CO2  (cytosol)
   Genes: vbl:L21SP4_02476 or sta:STHERM_c19760

6. 3-methyl-2-oxobutanoate dehydrogenase, 2-Methyl-1-hydroxypropyl-ThPP transforming (rxn35551_c), EC 1.2.4.4
   2-Methyl-1-hydroxypropyl-TPP + Lipoamide <=> TPP + S-(2-Methylpropionyl)-dihydrolipoamide  (cytosol)
   Genes: vbl:L21SP4_02476 or sta:STHERM_c19760

7. 3-methyl-2-oxobutanoate dehydrogenase (rxn35549_c), EC 1.2.4.4
   TPP + H+ + 3-Methyl-2-oxobutanoate <=> CO2 + 2-Methyl-1-hydroxypropyl-TPP  (cytosol)
   Genes: vbl:L21SP4_02476 or sta:STHERM_c19760

Genes: vil:CFK37_07065, fnt:HMPREF0405_01251, vbl:L21SP4_02476, sta:STHERM_c19760, psyt:DSAG12_01122